Pathway: Purine metabolism - Rahnella aquatilis HX2
KEGG pathway raa00230
Organism: Rahnella aquatilis HX2 (Prokaryotes > Bacteria > Enterobacteria > Rahnella)
Projected from a reference pathway through KEGG orthologs, so not all of it need apply to this organism.
Class: Metabolism > Nucleotide metabolism

De novo purine biosynthesis, PRPP + glutamine => IMP (module M00048, complete in this genome):
Step 1: 5-Phospho-alpha-D-ribose 1-diphosphate + L-Glutamine => 5-Phosphoribosylamine. 5-Phosphoribosylamine + Diphosphate + L-Glutamate <=> L-Glutamine + 5-Phospho-alpha-D-ribose 1-diphosphate + H2O (R01072, EC 2.4.2.14). Catalysed by amidophosphoribosyltransferase: Q7S_05920.
Step 2: 5-Phosphoribosylamine => 5'-Phosphoribosylglycinamide. ATP + 5-Phosphoribosylamine + Glycine <=> ADP + Orthophosphate + 5'-Phosphoribosylglycinamide (R04144, EC 6.3.4.13). Catalysed by phosphoribosylamine---glycine ligase: Q7S_20925.
Step 3: 5'-Phosphoribosylglycinamide => 5'-Phosphoribosyl-N-formylglycinamide. 10-Formyltetrahydrofolate + 5'-Phosphoribosylglycinamide <=> Tetrahydrofolate + 5'-Phosphoribosyl-N-formylglycinamide (R04325, EC 2.1.2.2). Catalysed by phosphoribosylglycinamide formyltransferase 1: purN (Q7S_16515). Alternatively: Formate + ATP + 5'-Phosphoribosylglycinamide <=> ADP + Orthophosphate + 5'-Phosphoribosyl-N-formylglycinamide (R06974, EC 6.3.1.21). Catalysed by phosphoribosylglycinamide formyltransferase 2: purT (Q7S_14575).
Step 4: 5'-Phosphoribosyl-N-formylglycinamide => 2-(Formamido)-N1-(5'-phosphoribosyl)acetamidine. ATP + 5'-Phosphoribosyl-N-formylglycinamide + L-Glutamine + H2O <=> ADP + Orthophosphate + 2-(Formamido)-N1-(5'-phosphoribosyl)acetamidine + L-Glutamate (R04463, EC 6.3.5.3). Catalysed by phosphoribosylformylglycinamidine synthase: Q7S_17230.
Step 5: 2-(Formamido)-N1-(5'-phosphoribosyl)acetamidine => Aminoimidazole ribotide. ATP + 2-(Formamido)-N1-(5'-phosphoribosyl)acetamidine <=> ADP + Orthophosphate + Aminoimidazole ribotide (R04208, EC 6.3.3.1). Catalysed by phosphoribosylformylglycinamidine cyclo-ligase: Q7S_16510.
Step 6: Aminoimidazole ribotide => 5-Carboxyamino-1-(5-phospho-D-ribosyl)imidazole. ATP + Aminoimidazole ribotide + HCO3- <=> ADP + Orthophosphate + 5-Carboxyamino-1-(5-phospho-D-ribosyl)imidazole (R07404, EC 6.3.4.18). Catalysed by 5-(carboxyamino)imidazole ribonucleotide synthase: Q7S_16590.
Step 7: 5-Carboxyamino-1-(5-phospho-D-ribosyl)imidazole <=> 1-(5-Phospho-D-ribosyl)-5-amino-4-imidazolecarboxylate (R07405, EC 5.4.99.18). Catalysed by 5-(carboxyamino)imidazole ribonucleotide mutase: Q7S_16585.
Step 8: 1-(5-Phospho-D-ribosyl)-5-amino-4-imidazolecarboxylate <=> 1-(5'-Phosphoribosyl)-5-amino-4-(N-succinocarboxamide)-imidazole. ATP + 1-(5-Phospho-D-ribosyl)-5-amino-4-imidazolecarboxylate + L-Aspartate <=> ADP + Orthophosphate + 1-(5'-Phosphoribosyl)-5-amino-4-(N-succinocarboxamide)-imidazole (R04591, EC 6.3.2.6). Catalysed by phosphoribosylaminoimidazole-succinocarboxamide synthase: Q7S_16455.
Step 9: 1-(5'-Phosphoribosyl)-5-amino-4-(N-succinocarboxamide)-imidazole <=> 1-(5'-Phosphoribosyl)-5-amino-4-imidazolecarboxamide. 1-(5'-Phosphoribosyl)-5-amino-4-(N-succinocarboxamide)-imidazole <=> Fumarate + 1-(5'-Phosphoribosyl)-5-amino-4-imidazolecarboxamide (R04559, EC 4.3.2.2). Catalysed by adenylosuccinate lyase: Q7S_14750.
Step 10: 1-(5'-Phosphoribosyl)-5-amino-4-imidazolecarboxamide => 1-(5'-Phosphoribosyl)-5-formamido-4-imidazolecarboxamide. 10-Formyltetrahydrofolate + 1-(5'-Phosphoribosyl)-5-amino-4-imidazolecarboxamide <=> Tetrahydrofolate + 1-(5'-Phosphoribosyl)-5-formamido-4-imidazolecarboxamide (R04560, EC 2.1.2.3). Catalysed by phosphoribosylaminoimidazolecarboxamide formyltransferase / IMP cyclohydrolase: purH (Q7S_20920).
Step 11: 1-(5'-Phosphoribosyl)-5-formamido-4-imidazolecarboxamide <=> IMP. IMP + H2O <=> 1-(5'-Phosphoribosyl)-5-formamido-4-imidazolecarboxamide (R01127, EC 3.5.4.10). Catalysed by phosphoribosylaminoimidazolecarboxamide formyltransferase / IMP cyclohydrolase: purH.

Adenine ribonucleotide degradation, AMP => Urate (module M00958, complete in this genome):
Step 1: AMP => IMP. Reaction R00181. No gene is listed for this step.
Step 2: IMP => Inosine. IMP + H2O <=> Inosine + Orthophosphate (R01126, EC 3.1.3.5, 3.1.3.-). Catalysed by 5'-nucleotidase: Q7S_16075; 5'/3'-nucleotidase: surE (Q7S_03150); GMP/IMP 5'-nucleotidase: Q7S_01290.
Step 3: From the substrate of step 1: AMP => Adenosine. AMP + H2O <=> Adenosine + Orthophosphate (R00183, EC 3.1.3.5). Catalysed by 5'-nucleotidase: Q7S_16075; 5'/3'-nucleotidase: surE.
Step 4: Adenosine => Inosine. Adenosine + H2O <=> Inosine + Ammonia (R01560, EC 3.5.4.4). Catalysed by adenosine deaminase: Q7S_11060; purine-nucleoside/S-methyl-5'-thioadenosine phosphorylase / adenosine deaminase: Q7S_03415.
Step 5: Inosine <=> Hypoxanthine. Inosine + Orthophosphate <=> Hypoxanthine + alpha-D-Ribose 1-phosphate (R01863, EC 2.4.2.1). Catalysed by purine-nucleoside phosphorylase: Q7S_19450; purine-nucleoside/S-methyl-5'-thioadenosine phosphorylase / adenosine deaminase: Q7S_03415; purine/pyrimidine-nucleoside phosphorylase: Q7S_17130.
Step 6: Hypoxanthine => Xanthine. Hypoxanthine + NAD+ + H2O <=> Xanthine + NADH + H+ (R01768, EC 1.17.1.4). Catalysed by xanthine dehydrogenase small subunit: Q7S_11215; xanthine dehydrogenase large subunit: Q7S_11210.
Step 7: Xanthine => Urate. Xanthine + NAD+ + H2O <=> Urate + NADH + H+ (R02103, EC 1.17.1.4). Catalysed by xanthine dehydrogenase small subunit: Q7S_11215; xanthine dehydrogenase large subunit: Q7S_11210.

Guanine ribonucleotide biosynthesis, IMP => GDP,GTP (module M00050, complete in this genome):
Step 1: IMP => Xanthosine 5'-phosphate. IMP + NAD+ + H2O <=> Xanthosine 5'-phosphate + NADH + H+ (R01130, EC 1.1.1.205). Catalysed by IMP dehydrogenase: Q7S_05050.
Step 2: Xanthosine 5'-phosphate => GMP. ATP + Xanthosine 5'-phosphate + Ammonia <=> AMP + Diphosphate + GMP (R01230, EC 6.3.5.2). Catalysed by GMP synthase (glutamine-hydrolysing): Q7S_02610, guaA (Q7S_05055). Alternatively: ATP + Xanthosine 5'-phosphate + L-Glutamine + H2O <=> AMP + Diphosphate + GMP + L-Glutamate (R01231, EC 6.3.5.2). Catalysed by GMP synthase (glutamine-hydrolysing): Q7S_02610, guaA.
Step 3: GMP <=> GDP. ATP + GMP <=> ADP + GDP (R00332, EC 2.7.4.8). Catalysed by guanylate kinase: gmk (Q7S_22195).
Step 4: GDP <=> GTP. ATP + GDP <=> ADP + GTP (R00330, EC 2.7.4.6). Catalysed by nucleoside-diphosphate kinase: ndk (Q7S_04965).

Adenine ribonucleotide biosynthesis, IMP => ADP,ATP (module M00049, complete in this genome):
Step 1: IMP => N6-(1,2-Dicarboxyethyl)-AMP. GTP + IMP + L-Aspartate <=> GDP + Orthophosphate + N6-(1,2-Dicarboxyethyl)-AMP (R01135, EC 6.3.4.4). Catalysed by adenylosuccinate synthase: Q7S_02155.
Step 2: N6-(1,2-Dicarboxyethyl)-AMP => AMP. N6-(1,2-Dicarboxyethyl)-AMP <=> Fumarate + AMP (R01083, EC 4.3.2.2). Catalysed by adenylosuccinate lyase: Q7S_14750.
Step 3: AMP <=> ADP. ATP + AMP <=> 2 ADP (R00127, EC 2.7.4.3). Catalysed by adenylate kinase: adk (Q7S_16675).
Step 4: ADP <=> ATP. ATP + NDP <=> ADP + Nucleoside triphosphate (R00331, EC 2.7.4.6). Catalysed by nucleoside-diphosphate kinase: ndk.

Deoxyribonucleotide biosynthesis, ADP/GDP/CDP/UDP => dATP/dGTP/dCTP/dUTP (module M00053, complete in this genome):
Step 1: ADP => dADP. dADP + Thioredoxin disulfide + H2O <=> Thioredoxin + ADP (R02017, EC 1.17.4.1). Catalysed by ribonucleoside-diphosphate reductase alpha chain: Q7S_03555, Q7S_06185; ribonucleoside-diphosphate reductase beta chain: nrdF (Q7S_03550), nrdB (Q7S_06180).
Step 2: dADP <=> dATP. ATP + dADP <=> ADP + dATP (R01137, EC 2.7.4.6). Catalysed by nucleoside-diphosphate kinase: ndk.
Step 3: New starting compound: GDP => dGDP. dGDP + Thioredoxin disulfide + H2O <=> GDP + Thioredoxin (R02019, EC 1.17.4.1). Catalysed by ribonucleoside-diphosphate reductase alpha chain: Q7S_03555, Q7S_06185; ribonucleoside-diphosphate reductase beta chain: nrdF, nrdB.
Step 4: dGDP <=> dGTP. ATP + dGDP <=> ADP + dGTP (R01857, EC 2.7.4.6). Catalysed by nucleoside-diphosphate kinase: ndk.
Step 5: New starting compound: CDP => dCDP. dCDP + Thioredoxin disulfide + H2O <=> Thioredoxin + CDP (R02024, EC 1.17.4.1). Catalysed by ribonucleoside-diphosphate reductase alpha chain: Q7S_03555, Q7S_06185; ribonucleoside-diphosphate reductase beta chain: nrdF, nrdB.
Step 6: dCDP => dCTP. ATP + dCDP <=> ADP + dCTP (R02326, EC 2.7.4.6). Catalysed by nucleoside-diphosphate kinase: ndk.
Step 7: New starting compound: UDP => dUDP. dUDP + Thioredoxin disulfide + H2O <=> Thioredoxin + UDP (R02018, EC 1.17.4.1). Catalysed by ribonucleoside-diphosphate reductase alpha chain: Q7S_03555, Q7S_06185; ribonucleoside-diphosphate reductase beta chain: nrdF, nrdB.
Step 8: dUDP => dUTP. ATP + dUDP <=> ADP + dUTP (R02331, EC 2.7.4.6). Catalysed by nucleoside-diphosphate kinase: ndk.

Guanine ribonucleotide degradation, GMP => Urate (module M00959, complete in this genome):
Step 1: GMP => Guanosine. GMP + H2O <=> Guanosine + Orthophosphate (R01227, EC 3.1.3.5, 3.1.3.-). Catalysed by 5'-nucleotidase: Q7S_16075; 5'/3'-nucleotidase: surE; GMP/IMP 5'-nucleotidase: Q7S_01290.
Step 2: Guanosine <=> Guanine. Guanosine + Orthophosphate <=> Guanine + alpha-D-Ribose 1-phosphate (R02147, EC 2.4.2.1). Catalysed by purine-nucleoside phosphorylase: Q7S_19450; purine-nucleoside/S-methyl-5'-thioadenosine phosphorylase / adenosine deaminase: Q7S_03415; purine/pyrimidine-nucleoside phosphorylase: Q7S_17130.
Step 3: Guanine => Xanthine. Guanine + H2O <=> Xanthine + Ammonia (R01676, EC 3.5.4.3). Catalysed by guanine deaminase: Q7S_11225.
Step 4: Xanthine => Urate. Reaction R02103 (Q7S_11215, Q7S_11210), as in step 7 of module M00958.

Purine degradation, xanthine => urea (module M00546, partly present):
Step 1: Xanthine => Urate. Reaction R02103 (Q7S_11215, Q7S_11210), as in step 7 of module M00958.
Step 2: Urate => 5-Hydroxyisourate. Urate + NADH + H+ + Oxygen <=> 5-Hydroxyisourate + NAD+ + H2O (R09514, EC 1.14.13.113). Catalysed by FAD-dependent urate hydroxylase: Q7S_20625.
Step 3: 5-Hydroxyisourate => 5-Hydroxy-2-oxo-4-ureido-2,5-dihydro-1H-imidazole-5-carboxylate. 5-Hydroxyisourate + H2O <=> 5-Hydroxy-2-oxo-4-ureido-2,5-dihydro-1H-imidazole-5-carboxylate (R06601, EC 3.5.2.17). Catalysed by 5-hydroxyisourate hydrolase: Q7S_04450.
Step 4: 5-Hydroxy-2-oxo-4-ureido-2,5-dihydro-1H-imidazole-5-carboxylate => (S)-Allantoin. 5-Hydroxy-2-oxo-4-ureido-2,5-dihydro-1H-imidazole-5-carboxylate <=> (S)-Allantoin + CO2 (R06604, EC 4.1.1.97). Catalysed by 2-oxo-4-hydroxy-4-carboxy-5-ureidoimidazoline decarboxylase: Q7S_04445.
Step 5: (S)-Allantoin <=> Allantoate. (S)-Allantoin + H2O <=> Allantoate (R02425, EC 3.5.2.5). Catalysed by allantoinase: Q7S_01475; allantoinase: Q7S_04385.
Step 6: Allantoate <=> Urea. Reaction R02422. No gene is listed for this step.

Further reactions:
- D-Ribose 5-phosphate => 5-Phospho-alpha-D-ribose 1-diphosphate. ATP + D-Ribose 5-phosphate <=> AMP + 5-Phospho-alpha-D-ribose 1-diphosphate (R01049, EC 2.7.6.1). Catalysed by ribose-phosphate pyrophosphokinase: Q7S_11535.
- 1-(5'-Phosphoribosyl)-5-amino-4-imidazolecarboxamide <=> 5-Amino-4-imidazolecarboxyamide. 1-(5'-Phosphoribosyl)-5-amino-4-imidazolecarboxamide + Diphosphate <=> 5-Amino-4-imidazolecarboxyamide + 5-Phospho-alpha-D-ribose 1-diphosphate (R04378, EC 2.4.2.7). Catalysed by adenine phosphoribosyltransferase: Q7S_16705.
- AMP => Adenine. AMP + H2O <=> Adenine + D-Ribose 5-phosphate (R00182, EC 3.2.2.4). Catalysed by AMP nucleosidase: Q7S_07775; pyrimidine/purine-5'-nucleotide nucleosidase: Q7S_04010.
- Adenine => Hypoxanthine. Adenine + H2O <=> Hypoxanthine + Ammonia (R01244, EC 3.5.4.2). Catalysed by adenine deaminase: Q7S_16790.
- Hypoxanthine => IMP. IMP + Diphosphate <=> Hypoxanthine + 5-Phospho-alpha-D-ribose 1-diphosphate (R01132, EC 2.4.2.8). Catalysed by hypoxanthine phosphoribosyltransferase: Q7S_18730.
- Adenine <=> Deoxyadenosine. Deoxyadenosine + Orthophosphate <=> Adenine + 2-Deoxy-D-ribose 1-phosphate (R02557, EC 2.4.2.1). Catalysed by purine-nucleoside phosphorylase: Q7S_19450.
- dAMP <=> dADP. ATP + dAMP <=> ADP + dADP (R01547, EC 2.7.4.3). Catalysed by adenylate kinase: adk.
- dAMP <=> Deoxyadenosine. dAMP + H2O <=> Deoxyadenosine + Orthophosphate (R02088, EC 3.1.3.5, 3.1.3.89). Catalysed by 5'-nucleotidase: Q7S_16075; 5'/3'-nucleotidase: surE; 5'-deoxynucleotidase: Q7S_06040.
- Deoxyadenosine => Deoxyinosine. Deoxyadenosine + H2O <=> Deoxyinosine + Ammonia (R02556, EC 3.5.4.4). Catalysed by adenosine deaminase: Q7S_11060.
- Deoxyinosine <=> Hypoxanthine. Deoxyinosine + Orthophosphate <=> Hypoxanthine + 2-Deoxy-D-ribose 1-phosphate (R02748, EC 2.4.2.1). Catalysed by purine-nucleoside phosphorylase: Q7S_19450.
- AMP <=> Adenine. AMP + Diphosphate <=> Adenine + 5-Phospho-alpha-D-ribose 1-diphosphate (R00190, EC 2.4.2.7). Catalysed by adenine phosphoribosyltransferase: Q7S_16705.
- Inosine <=> IMP. ATP + Inosine <=> ADP + IMP (R01131, EC 2.7.1.73). Catalysed by inosine kinase: Q7S_16665.
- Inosine => Hypoxanthine. Inosine + H2O <=> Hypoxanthine + D-Ribose (R01770, EC 3.2.2.2). Catalysed by inosine/uridine nucleosidase: Q7S_05215.
- Adenosine <=> Adenine. Adenosine + Orthophosphate <=> Adenine + alpha-D-Ribose 1-phosphate (R01561, EC 2.4.2.1). Catalysed by purine-nucleoside phosphorylase: Q7S_19450; purine-nucleoside/S-methyl-5'-thioadenosine phosphorylase / adenosine deaminase: Q7S_03415; purine/pyrimidine-nucleoside phosphorylase: Q7S_17130.
- Xanthine => Xanthosine 5'-phosphate. Xanthosine 5'-phosphate + Diphosphate <=> Xanthine + 5-Phospho-alpha-D-ribose 1-diphosphate (R02142, EC 2.4.2.22, 2.4.2.8). Catalysed by hypoxanthine phosphoribosyltransferase: Q7S_18730; xanthine phosphoribosyltransferase: Q7S_04540.
- Xanthosine 5'-phosphate => Xanthosine. Xanthosine 5'-phosphate + H2O <=> Xanthosine + Orthophosphate (R02719, EC 3.1.3.5). Catalysed by 5'-nucleotidase: Q7S_16075; 5'/3'-nucleotidase: surE.
- Xanthosine <=> Xanthine. Xanthosine + Orthophosphate <=> Xanthine + alpha-D-Ribose 1-phosphate (R02297, EC 2.4.2.1). Catalysed by purine-nucleoside phosphorylase: Q7S_19450; purine/pyrimidine-nucleoside phosphorylase: Q7S_17130.
- (S)-Allantoin <=> (R)(-)-Allantoin (R03925, EC 5.1.99.3). Catalysed by allantoin racemase: Q7S_04380.
- Allantoate => (S)-Ureidoglycine. Allantoate + H2O <=> (S)-Ureidoglycine + Ammonia + CO2 (R02423, EC 3.5.3.9). Catalysed by allantoate deiminase: Q7S_01495, Q7S_04440.
- (S)-Ureidoglycine => (S)-Ureidoglycolate. (S)-Ureidoglycine + H2O <=> (S)-Ureidoglycolate + Ammonia (R05554, EC 3.5.3.26). Catalysed by (S)-ureidoglycine aminohydrolase: Q7S_01490.
- (S)-Ureidoglycolate <=> Urea + Glyoxylate. (S)-Ureidoglycolate <=> Glyoxylate + Urea (R00776, EC 4.3.2.3). Catalysed by ureidoglycolate lyase: Q7S_01445.
- (S)-Ureidoglycolate => Oxalureate. (S)-Ureidoglycolate + NAD+ <=> Oxalureate + NADH + H+ (R02935, EC 1.1.1.350). Catalysed by ureidoglycolate dehydrogenase (NAD+): Q7S_01500.
- Oxalureate => Oxamate + Carbamoyl phosphate. Carbamoyl phosphate + Oxamate <=> Orthophosphate + Oxalureate (R02937, EC 2.1.3.5). Catalysed by oxamate carbamoyltransferase: Q7S_04395.
- Carbamoyl phosphate => HCO3- + Ammonia. ATP + Ammonia + HCO3- <=> ADP + Carbamoyl phosphate + H2O (R00150, EC 2.7.2.2). Catalysed by carbamate kinase: Q7S_01520, Q7S_19790.
- Oxamate => Oxalate + Ammonia. Oxamate + H2O <=> Oxalate + Ammonia (R11617, EC 3.5.1.126). Catalysed by oxamate amidohydrolase: Q7S_04405.
- (S)-Ureidoglycolate => Oxalureate. (S)-Ureidoglycolate + NADP+ <=> Oxalureate + NADPH + H+ (R02936, EC 1.1.1.154). Catalysed by ureidoglycolate dehydrogenase (NAD+): Q7S_01500.
- (S)-Ureidoglycine => Glycine + Oxalureate. (S)-Ureidoglycine + Glyoxylate <=> Glycine + Oxalureate (R10908, EC 2.6.1.112). Catalysed by (S)-ureidoglycine---glyoxylate transaminase: Q7S_04435.
- P1,P4-Bis(5'-adenosyl)tetraphosphate => ADP. P1,P4-Bis(5'-adenosyl)tetraphosphate + H2O <=> 2 ADP (R00125, EC 3.6.1.41). Catalysed by bis(5'-nucleosyl)-tetraphosphatase (symmetrical): apaH (Q7S_19190).
- ATP => AMP. ATP + H2O <=> AMP + Diphosphate (R00087, EC 3.6.1.9). Catalysed by nucleoside triphosphate diphosphatase: mazG (Q7S_03035).
- ATP => 3',5'-Cyclic AMP. ATP <=> 3',5'-Cyclic AMP + Diphosphate (R00089, EC 4.6.1.1). Catalysed by adenylate cyclase, class 1: cyaA (Q7S_21590).
- 3',5'-Cyclic AMP => AMP. 3',5'-Cyclic AMP + H2O <=> AMP (R00191, EC 3.1.4.17, 3.1.4.53). Catalysed by 3',5'-cyclic-nucleotide phosphodiesterase: Q7S_15955; 3',5'-cyclic-AMP phosphodiesterase: Q7S_02890, Q7S_11130, Q7S_17535.
- ATP => dATP. ATP + Formate <=> dATP + CO2 + H2O (R11634, EC 1.1.98.6). Catalysed by ribonucleoside-triphosphate reductase (formate): Q7S_02580.
- GMP => IMP. IMP + Ammonia + NADP+ <=> GMP + NADPH + H+ (R01134, EC 1.7.1.7). Catalysed by GMP reductase: Q7S_18925.
- GMP <=> Guanosine. ATP + Guanosine <=> ADP + GMP (R01228, EC 2.7.1.73). Catalysed by inosine kinase: Q7S_16665.
- Guanine => GMP. GMP + Diphosphate <=> Guanine + 5-Phospho-alpha-D-ribose 1-diphosphate (R01229, EC 2.4.2.22, 2.4.2.8). Catalysed by hypoxanthine phosphoribosyltransferase: Q7S_18730; xanthine phosphoribosyltransferase: Q7S_04540.
- dGTP => dGMP. dGTP + H2O <=> dGMP + Diphosphate (R01855, EC 3.6.1.-). Catalysed by XTP/dITP diphosphohydrolase: Q7S_17890.
- dGMP <=> Deoxyguanosine. dGMP + H2O <=> Deoxyguanosine + Orthophosphate (R01968, EC 3.1.3.5, 3.1.3.89). Catalysed by 5'-nucleotidase: Q7S_16075; 5'/3'-nucleotidase: surE; 5'-deoxynucleotidase: Q7S_06040.
- dGMP <=> dGDP. ATP + dGMP <=> ADP + dGDP (R02090, EC 2.7.4.8). Catalysed by guanylate kinase: gmk.
- N6-Succino-2-amino-2'-deoxyadenylate => dZMP. N6-Succino-2-amino-2'-deoxyadenylate <=> dZMP + Fumarate (R12851, EC 4.3.2.2). Catalysed by adenylosuccinate lyase: Q7S_14750.
- dZMP => dZDP. dZMP + ATP <=> dZDP + ADP (R12852, EC 2.7.4.8). Catalysed by guanylate kinase: gmk.
- dZDP => dZTP. dZDP + ATP <=> dZTP + ADP (R12853, EC 2.7.4.6). Catalysed by nucleoside-diphosphate kinase: ndk.
- Deoxyguanosine <=> Guanine. Deoxyguanosine + Orthophosphate <=> Guanine + 2-Deoxy-D-ribose 1-phosphate (R01969, EC 2.4.2.1). Catalysed by purine-nucleoside phosphorylase: Q7S_19450.
- dGTP => Deoxyguanosine. dGTP + H2O <=> Deoxyguanosine + Triphosphate (R01856, EC 3.1.5.1). Catalysed by dGTPase: Q7S_09480, dgt (Q7S_18360).
- GTP => GMP. GTP + H2O <=> GMP + Diphosphate (R00426, EC 3.6.1.9). Catalysed by nucleoside triphosphate diphosphatase: mazG.
- GTP => Guanosine 3'-diphosphate 5'-triphosphate. ATP + GTP <=> AMP + Guanosine 3'-diphosphate 5'-triphosphate (R00429, EC 2.7.6.5). Catalysed by GTP pyrophosphokinase: relA (Q7S_03030); GTP diphosphokinase / guanosine-3',5'-bis(diphosphate) 3'-diphosphatase: Q7S_22205.
- Guanosine 3'-diphosphate 5'-triphosphate <=> Guanosine 3',5'-bis(diphosphate). Guanosine 3'-diphosphate 5'-triphosphate + H2O <=> Guanosine 3',5'-bis(diphosphate) + Orthophosphate (R03409, EC 3.6.1.11, 3.6.1.40). Catalysed by exopolyphosphatase / guanosine-5'-triphosphate,3'-diphosphate pyrophosphatase: Q7S_16295, Q7S_16530, Q7S_21685.
- Guanosine 3',5'-bis(diphosphate) <=> GDP. Guanosine 3',5'-bis(diphosphate) + H2O <=> GDP + Diphosphate (R00336, EC 3.1.7.2). Catalysed by GTP diphosphokinase / guanosine-3',5'-bis(diphosphate) 3'-diphosphatase: Q7S_22205.
- GTP => 3',5'-Cyclic GMP. GTP <=> 3',5'-Cyclic GMP + Diphosphate (R00434, EC 4.6.1.1). Catalysed by adenylate cyclase, class 1: cyaA.
- 3',5'-Cyclic GMP => GMP. 3',5'-Cyclic GMP + H2O <=> GMP (R01234, EC 3.1.4.17). Catalysed by 3',5'-cyclic-nucleotide phosphodiesterase: Q7S_15955.
- GTP => dGTP. GTP + Formate <=> dGTP + CO2 + H2O (R11633, EC 1.1.98.6). Catalysed by ribonucleoside-triphosphate reductase (formate): Q7S_02580.
- ITP => IDP. ITP + H2O <=> IDP + Orthophosphate (R00719, EC 3.6.1.73). Catalysed by inosine/xanthosine triphosphatase: Q7S_19375.
- IDP <=> ITP. ATP + IDP <=> ADP + ITP (R00722, EC 2.7.4.6). Catalysed by nucleoside-diphosphate kinase: ndk.
- ITP => IMP. ITP + H2O <=> IMP + Diphosphate (R00720, EC 3.6.1.66). Catalysed by XTP/dITP diphosphohydrolase: Q7S_17890; nucleoside triphosphate diphosphatase: mazG.
- ADP-ribose => D-Ribose 5-phosphate. ADP-ribose + H2O <=> AMP + D-Ribose 5-phosphate (R01054, EC 3.6.1.13, 3.6.1.-). Catalysed by ADP-ribose diphosphatase: nudF (Q7S_02880); ADP compounds hydrolase: nudE (Q7S_01300).
- alpha-D-Ribose 1-phosphate <=> D-Ribose 5-phosphate (R01057, EC 5.4.2.2, 5.4.2.7). Catalysed by phosphoglucomutase: Q7S_16005; phosphopentomutase: Q7S_19455.
- XTP => Xanthosine 5'-phosphate. XTP + H2O <=> Xanthosine 5'-phosphate + Diphosphate (R02720, EC 3.6.1.66). Catalysed by XTP/dITP diphosphohydrolase: Q7S_17890.
- dIDP <=> dITP. ATP + dIDP <=> ADP + dITP (R03530, EC 2.7.4.6). Catalysed by nucleoside-diphosphate kinase: ndk.
- dITP => 2'-Deoxyinosine 5'-phosphate. dITP + H2O <=> 2'-Deoxyinosine 5'-phosphate + Diphosphate (R03531, EC 3.6.1.66). Catalysed by XTP/dITP diphosphohydrolase: Q7S_17890.
- 2',3'-Cyclic AMP => 3'-AMP. 2',3'-Cyclic AMP + H2O <=> 3'-AMP (R03537, EC 3.1.4.16). Catalysed by 2',3'-cyclic-nucleotide 2'-phosphodiesterase / 3'-nucleotidase: cpdB (Q7S_02230).
- 3'-AMP => Adenosine. 3'-AMP + H2O <=> Adenosine + Orthophosphate (R01562, EC 3.1.3.6). Catalysed by 2',3'-cyclic-nucleotide 2'-phosphodiesterase / 3'-nucleotidase: cpdB; 5'/3'-nucleotidase: surE.
- 2',3'-Cyclic GMP => Guanosine 3'-phosphate. 2',3'-Cyclic GMP + H2O <=> Guanosine 3'-phosphate (R05135, EC 3.1.4.16). Catalysed by 2',3'-cyclic-nucleotide 2'-phosphodiesterase / 3'-nucleotidase: cpdB.
- Guanosine 3'-phosphate => Guanosine. Guanosine 3'-phosphate + H2O <=> Guanosine + Orthophosphate (R02148, EC 3.1.3.6). Catalysed by 2',3'-cyclic-nucleotide 2'-phosphodiesterase / 3'-nucleotidase: cpdB; 5'/3'-nucleotidase: surE.
- Sulfate => Adenylyl sulfate. ATP + Sulfate <=> Diphosphate + Adenylyl sulfate (R00529, EC 2.7.7.4). Catalysed by sulfate adenylyltransferase subunit 1: cysN (Q7S_03115); sulfate adenylyltransferase subunit 2: Q7S_03110.
- Adenylyl sulfate => 3'-Phosphoadenylyl sulfate. ATP + Adenylyl sulfate <=> ADP + 3'-Phosphoadenylyl sulfate (R00509, EC 2.7.1.25). Catalysed by adenylylsulfate kinase: Q7S_03120.

Compounds on the reference map, across all species:
ATP; ADP; CO2; Ammonia; AMP; GDP; Glycine; DNA; GTP; RNA; Glyoxylate; 3'-Phosphoadenylyl sulfate; Adenosine 3',5'-bisphosphate; Sulfate; L-Glutamine; ITP; Urea; IDP; D-Ribose 5-phosphate; 5-Phospho-alpha-D-ribose 1-diphosphate; IMP; dATP; GMP; Adenine; Carbamoyl phosphate; dADP; Oxalate; Adenosine; Adenylyl sulfate; Guanine; Hypoxanthine; dGTP; HCO3-; Inosine; ADP-ribose; Deoxyguanosine; dAMP; dGDP; dGMP; Urate; Xanthine; Guanosine; Allantoate; Deoxyadenosine; 3',5'-Cyclic AMP; (S)-Ureidoglycolate; alpha-D-Ribose 1-phosphate; Xanthosine 5'-phosphate; XTP; Oxalureate; 3',5'-Cyclic GMP; Guanosine 3',5'-bis(diphosphate); P1,P4-Bis(5'-adenosyl)tetraphosphate; P1,P4-Bis(5'-guanosyl) tetraphosphate; dIDP; dITP; 3'-AMP; Oxamate; Xanthosine; (S)-Ureidoglycine; (R)(-)-Allantoin; (S)-Allantoin; 2',3'-Cyclic AMP; N-Formiminoglycine; 5-Phosphoribosylamine; Aminoimidazole ribotide; Adenosine tetraphosphate; Inosine 5'-tetraphosphate; N6-(1,2-Dicarboxyethyl)-AMP; 5'-Phosphoribosylglycinamide; 5-Amino-4-imidazolecarboxyamide; 5'-Phosphoribosyl-N-formylglycinamide; P1,P4-Bis(5'-xanthosyl) tetraphosphate; Guanosine 3'-diphosphate 5'-triphosphate; 2-(Formamido)-N1-(5'-phosphoribosyl)acetamidine; 1-(5'-Phosphoribosyl)-5-amino-4-imidazolecarboxamide; 1-(5'-Phosphoribosyl)-5-formamido-4-imidazolecarboxamide; 1-(5-Phospho-D-ribosyl)-5-amino-4-imidazolecarboxylate; 1-(5'-Phosphoribosyl)-5-amino-4-(N-succinocarboxamide)-imidazole; 5-Aminoimidazole; Deoxyinosine; Urate-3-ribonucleoside; 5-Ureido-4-imidazole carboxylate; 5-Amino-4-imidazole carboxylate; Acetyl adenylate; Guanosine 3'-phosphate; 2',3'-Cyclic GMP; Imidazolone; 2'-Deoxyinosine 5'-phosphate; P1,P3-Bis(5'-adenosyl) triphosphate; 5'-Benzoylphosphoadenosine; 5'-Butyrylphosphoinosine; 5-Hydroxyisourate; 5-Hydroxy-2-oxo-4-ureido-2,5-dihydro-1H-imidazole-5-carboxylate; 5-Carboxyamino-1-(5-phospho-D-ribosyl)imidazole; N6-Succino-2-amino-2'-deoxyadenylate; dZMP; dZDP; dZTP; 8-Hydroxyadenine; 2,8-Dihydroxyadenine

Modules complete in this genome:
- De novo purine biosynthesis, PRPP + glutamine => IMP (M00048)
- Adenine ribonucleotide biosynthesis, IMP => ADP,ATP (M00049)
- Guanine ribonucleotide biosynthesis, IMP => GDP,GTP (M00050)
- Deoxyribonucleotide biosynthesis, ADP/GDP/CDP/UDP => dATP/dGTP/dCTP/dUTP (M00053)
- PRPP biosynthesis, ribose-5P => PRPP (M00005)
- Guanine ribonucleotide degradation, GMP => Urate (M00959)
- Adenine ribonucleotide degradation, AMP => Urate (M00958)

Related pathways:
- Pentose phosphate pathway; Arginine biosynthesis; Alanine, aspartate and glutamate metabolism; Glycine, serine and threonine metabolism; Histidine metabolism; Glyoxylate and dicarboxylate metabolism; Thiamine metabolism; Riboflavin metabolism; Folate biosynthesis
